bin67.mdl (vicru93/Community-scale-metabolic-modelling-in-AD): Peptidoglycan biosynthesis
Organism: an organism or community that the file does not name
3 reactions and 2 genes.
The model file names no subsystems; reactions are grouped by the subsystem or pathway that their identifiers have in BiGG, VMH, KEGG or MetaCyc, so a group may be only a fragment of its pathway.

1. Undecaprenyl-diphosphate phosphohydrolase (rxn03901_c0), EC 3.6.1.27
   H2O + Bactoprenyl diphosphate -> Phosphate + 2 H+ + Undecaprenylphosphate  (cytosol)
   Genes: bin67.fa_assembly.RAST.CDS.345_mRNA and bin67.fa_assembly.RAST.CDS.345

2. UDP-N-acetylmuramoyl-L-alanyl-gamma-D-glutamyl-meso-2,6-diaminopimeloyl-D-alanyl-D-alanine:undecaprenyl-phosphate phospho-N-acetylmuramoyl-pentapeptide-transferase (rxn03904_c0), EC 2.7.8.13
   UDP-N-acetylmuramoyl-L-alanyl-D-glutamyl-6-carboxy-L-lysyl-D-alanyl- D-alanine + Undecaprenylphosphate -> UMP + Undecaprenyl-diphospho-N-acetylmuramoyl-L-alanyl-D-glutamyl-meso-2-6-diaminopimeloyl-D-alanyl-D-alanine  (cytosol)

3. UDP-N-acetyl-D-glucosamine:undecaprenyl-diphospho-N-acetylmuramoyl-L-alanyl-gamma-D-glutamyl-meso-2,6-diaminopimeloyl-D-alanyl-D-alanine 4-beta-N-acetylglucosaminlytransferase (rxn03408_c0), EC 2.4.1.227
   Undecaprenyl-diphospho-N-acetylmuramoyl-L-alanyl-D-glutamyl-meso-2-6-diaminopimeloyl-D-alanyl-D-alanine + UDP-N-acetylglucosamine -> UDP + Undecaprenyl-diphospho-N-acetylmuramoyl--N-acetylglucosamine-L-ala-D-glu-meso-2-6-diaminopimeloyl-D-ala-D-ala  (cytosol)